# Cardiolipin Biosynthesis CL(20:3(11Z,14Z,17Z)/18:4(6Z,9Z,12Z,15Z)/18:4(6Z,9Z,12Z,15Z)/20:4(5Z,8Z,11Z,14Z)) (SMP0707153)

Organism: Rattus norvegicus
Category: Metabolite Pathway / Metabolic

## Description
Cardiolipin (CL) is an important component of the inner mitochondrial membrane where it constitutes about 20% of the total lipid composition. It is essential for the optimal function of numerous enzymes that are involved in mitochondrial energy metabolism (Wikipedia). Cardiolipin biosynthesis occurs mainly in the mitochondria, but there also exists an alternative synthesis route for CDP-diacylglycerol that takes place in the endoplasmic reticulum. This second route may supplement this pathway. All membrane-localized enzymes are coloured dark green in the image. First, dihydroxyacetone phosphate (or glycerone phosphate) from glycolysis is used by the cytosolic enzyme glycerol-3-phosphate dehydrogenase [NAD(+)] to synthesize sn-glycerol 3-phosphate. Second, the mitochondrial outer membrane enzyme glycerol-3-phosphate acyltransferase esterifies an acyl-group to the sn-1 position of sn-glycerol 3-phosphate to form 1-acyl-sn-glycerol 3-phosphate (lysophosphatidic acid or LPA). Third, the enzyme 1-acyl-sn-glycerol-3-phosphate acyltransferase converts LPA into phosphatidic acid (PA or 1,2-diacyl-sn-glycerol 3-phosphate) by esterifying an acyl-group to the sn-2 position of the glycerol backbone. PA is then transferred to the inner mitochondrial membrane to continue cardiolipin synthesis. Fourth, magnesium-dependent phosphatidate cytidylyltransferase catalyzes the conversion of PA into CDP-diacylglycerol. Fifth, CDP-diacylglycerol--glycerol-3-phosphate 3-phosphatidyltransferase synthesizes phosphatidylglycerophosphate (PGP). Sixth, phosphatidylglycerophosphatase and protein-tyrosine phosphatase dephosphorylates PGP to form phosphatidylglycerol (PG). Last, cardiolipin synthase catalyzes the synthesis of cardiolipin by transferring a phosphatidyl group from a second CDP-diacylglycerol to PG. It requires a divalent metal cation cofactor.

## References
PMID 15057822, PMID 22673903, PMID 15489334, PMID 15632090